EMBL GEMs Methyloversatilis universalis FAM5: Reactions with no subsystem
Organism: Methyloversatilis universalis FAM5
19 reactions and 14 genes.

- Arsenate + Reduced thioredoxin => Arsenite + H2O + Oxidized thioredoxin in the cytosol. Arsenate reductase (thioredoxin) (EC 1.20.4.4), encoded by WP_008059929.1.
- O-Acetyl-L-serine + Thiosulfate => Acetate + S-Sulfo-L-cysteine in the cytosol. CYSS2 (EC 2.5.1.47), encoded by WP_008062623.1.
- (S)-3-Hydroxydodecanoyl-CoA <=> H2O + Trans Dodec 2 enoyl CoA in the cytosol. 3 hydroxyacyl CoA dehydratase  3 hydroxydodecanoyl CoA, encoded by WP_008058860.1.
- Reduced FMN + NADP+ => FMN + H+ + NADPH in the cytosol. NAD(P)H-flavin oxidoreductase (EC 1.5.1.39), encoded by WP_008061519.1.
- Glutaredoxin (oxidized) + 2 Reduced glutathione => Glutaredoxin (reduced) + Oxidized glutathione in the cytosol. Glutaredoxin reductase (EC 1.8.4.2), encoded by WP_008059453.1 or WP_008062987.1 or WP_008064399.1.
- Acetoacetyl-CoA + H+ + NADH <=> NAD+ + S 3 Hydroxybutyryl CoA in the cytosol. 3 hydroxyacyl CoA dehydrogenase  acetoacetyl CoA, encoded by WP_008061811.1.
- S 3 Hydroxybutyryl CoA <=> Crotonoyl-CoA + H2O in the cytosol. 3 hydroxyacyl CoA dehydratase  3 hydroxybutanoyl CoA, encoded by WP_008058860.1.
- 3-Oxohexanoyl-CoA + CoA => Acetyl-CoA + Butanoyl-CoA in the cytosol. 3-ketoacyl-CoA thiolase (EC 2.3.1.9), encoded by WP_008061803.1 or WP_043359109.1.
- Acetoacetyl-CoA + Acetyl-CoA + H2O => CoA + H+ + Hydroxymethylglutaryl CoA in the cytosol. Hydroxymethylglutaryl CoA synthase (ir) (EC 2.3.3.10), no gene assigned.
- 3-Oxooctanoyl-CoA + CoA => Acetyl-CoA + Hexanoyl-CoA (n-C6:0CoA) in the cytosol. 3-ketoacyl-CoA thiolase (EC 2.3.1.9), encoded by WP_008061803.1.
- 3-Oxodecanoyl-CoA + CoA => Acetyl-CoA + Octanoyl-CoA (n-C8:0CoA) in the cytosol. 3-ketoacyl-CoA thiolase (EC 2.3.1.9), encoded by WP_008061803.1.
- 3-Oxododecanoyl-CoA + CoA => Acetyl-CoA + Decanoyl-CoA (n-C10:0CoA) in the cytosol. 3-ketoacyl-CoA thiolase (EC 2.3.1.9), encoded by WP_008061803.1.
- 3-Oxotetradecanoyl-CoA + CoA => Acetyl-CoA + Dodecanoyl-CoA (n-C12:0CoA) in the cytosol. 3-ketoacyl-CoA thiolase (EC 2.3.1.9), encoded by WP_008061803.1.
- 3-Oxohexadecanoyl-CoA + CoA => Acetyl-CoA + Tetradecanoyl-CoA (n-C14:0CoA) in the cytosol. 3-ketoacyl-CoA thiolase (EC 2.3.1.9), encoded by WP_008061803.1.
- H2O + 2-Oxopent-4-enoate => 4-Hydroxy-2-oxopentanoate in the cytosol. OP4ENH3 (EC 4.2.1.80), encoded by WP_008064264.1.
- 4-Hydroxy-2-oxopentanoate => Acetaldehyde + Pyruvate in the cytosol. HOPNTAL3 (EC 4.1.3.39), encoded by WP_043360302.1.
- Acetaldehyde + H2O + Ferredoxin (oxidized form 4:2) => Acetate + 3 H+ + Ferredoxin (reduced form 4:2) in the cytosol. Acetaldehyde:ferredoxin oxidoreductase, encoded by WP_008060404.1.
- 3-Phospho-D-glycerate <=> D-Glycerate 2-phosphate in the cytosol. Phosphoglycerate mutase (EC 5.4.2.12), encoded by WP_008061539.1.
- 0.000215957 10-Formyltetrahydrofolate + 0.497466 L-Alanine + 0.000215957 S-Adenosyl-L-methionine + 0.286451 L-Arginine + 0.233442 L-Asparagine + 0.233442 L-Aspartate + 52.4155 ATP + 0.00504062 Calcium + 0.00504062 Chloride + 0.000557809 CoA + 9.68419e-05 Co2+ + 0.129292 CTP + 0.000686609 Cu2+ + 0.0886878 L-Cysteine + 0.0253397 DATP + 0.0261638 DCTP + 0.0261638 DGTP + 0.0253397 DTTP + 0.000215957 FAD + 0.00650293 Fe2+ + 0.00756142 Fe3+ + 0.254849 L-Glutamine + 0.254849 L-Glutamate + 0.59329 Glycine + 0.208303 GTP + 47.0666 H2O + 0.0917461 L-Histidine + 0.281354 L-Isoleucine + 0.189029 Potassium + 0.436303 L-Leucine + 0.332324 L-Lysine + 0.148832 L-Methionine + 0.00840103 Magnesium + 0.000215957 5,10-Methylenetetrahydrofolate + 0.000669178 Mn2+ + 9.68419e-05 Menaquinol 8 + 0.00177318 NAD+ + 0.000432883 NADP+ + 0.179414 L-Phenylalanine + 0.214074 L-Proline + 0.000215957 Pyridoxal 5'-phosphate + 0.000215957 Riboflavin + 0.208977 L-Serine + 0.004201 Sulfate + 0.000215957 5,6,7,8-Tetrahydrofolate + 0.000215957 Thiamine diphosphate + 0.245675 L-Threonine + 0.0550478 L-Tryptophan + 0.133541 L-Tyrosine + 0.0968419 Undecaprenyl-diphospho-N-acetylmuramoyl-(N-acetylglucosamine)-L-ala-D-glu-meso-2,6-diaminopimeloyl-D-ala-D-ala + 0.139553 UTP + 0.409798 L-Valine + 0.000330231 Zinc => 52.2462 ADP + 52.2462 H+ + 52.242 Phosphate + 0.749462 Diphosphate in the cytosol. Biomass reaction, no gene assigned.